Cardiolipin Biosynthesis CL(12:0/i-16:0/a-17:0/20:0) (SMP0621192)

Organism: Rattus norvegicus
Category: Metabolite Pathway / Metabolic
Propagated by homology from SMP0194265

Summary:
Cardiolipin (CL) is an important component of the inner mitochondrial membrane where it constitutes about 20% of the total lipid composition. It is essential for the optimal function of numerous enzymes that are involved in mitochondrial energy metabolism (Wikipedia). Cardiolipin biosynthesis occurs mainly in the mitochondria, but there also exists an alternative synthesis route for CDP-diacylglycerol that takes place in the endoplasmic reticulum. This second route may supplement this pathway. All membrane-localized enzymes are coloured dark green in the image. First, dihydroxyacetone phosphate (or glycerone phosphate) from glycolysis is used by the cytosolic enzyme glycerol-3-phosphate dehydrogenase [NAD(+)] to synthesize sn-glycerol 3-phosphate. Second, the mitochondrial outer membrane enzyme glycerol-3-phosphate acyltransferase esterifies an acyl-group to the sn-1 position of sn-glycerol 3-phosphate to form 1-acyl-sn-glycerol 3-phosphate (lysophosphatidic acid or LPA). Third, the enzyme 1-acyl-sn-glycerol-3-phosphate acyltransferase converts LPA into phosphatidic acid (PA or 1,2-diacyl-sn-glycerol 3-phosphate) by esterifying an acyl-group to the sn-2 position of the glycerol backbone. PA is then transferred to the inner mitochondrial membrane to continue cardiolipin synthesis. Fourth, magnesium-dependent phosphatidate cytidylyltransferase catalyzes the conversion of PA into CDP-diacylglycerol. Fifth, CDP-diacylglycerol--glycerol-3-phosphate 3-phosphatidyltransferase synthesizes phosphatidylglycerophosphate (PGP). Sixth, phosphatidylglycerophosphatase and protein-tyrosine phosphatase dephosphorylates PGP to form phosphatidylglycerol (PG). Last, cardiolipin synthase catalyzes the synthesis of cardiolipin by transferring a phosphatidyl group from a second CDP-diacylglycerol to PG. It requires a divalent metal cation cofactor.

References:
PMID 15057822, PMID 22673903, PMID 15489334, PMID 15632090